553199.9 (emmamglass/PATHGENN), a genome-scale metabolic model of Cutibacterium acnes SK137: subsystems with one or two reactions
The model file names no subsystems; reactions are grouped by the subsystem or pathway that their identifiers have in BiGG, VMH, KEGG or MetaCyc, so a group may be only a fragment of its pathway.
The model names genes by KEGG entries, such as pak:HMPREF0675_5143. These are probably homologs, not this organism's own genes.

pyruvate fermentation to acetate and lactate I
- NAD + CoA + Pyruvate <-> NADH + Acetyl-CoA + CO2 in the cytosol. Pyruvate Dehydrogenase (EC 1.2.1.-, 1.2.1.M10, 1.2.4.1), encoded by pak:HMPREF0675_5143 or pak:HMPREF0675_5145 or mac:MA_1652 or dru:Desru_3401 or pak:HMPREF0675_5144 or pak:HMPREF0675_4049 or pak:HMPREF0675_4290.

glycerol degradation V
- Phosphoenolpyruvate + Glycerone -> Pyruvate + Glycerone-phosphate in the cytosol. Phosphoenolpyruvate:glycerone phosphotransferase (EC 2.7.1.121), encoded by pak:HMPREF0675_5007 or cut:CUTER_04700 or pak:HMPREF0675_5008 or lne:FZC33_06400 or pak:HMPREF0675_5009 or agg:C1N71_06580 or oan:Oant_4071 or parr:EOJ32_14045.

Ether lipid metabolism
- Plasmenylethanolamine + H2O <-> 1-Alkenyl-2-acylglycerol + H+ + Phosphoethanolamine in the cytosol. Plasmenylethanolamine ethanolamine phosphohydrolase (EC 3.1.4.3), encoded by sthr:BXT84_01280.

Styrene degradation
- Acrylamide + H2O -> Acrylate + NH3 in the cytosol. Acrylamidase (EC 3.5.1.4), encoded by bsed:DN745_04490 or vei:Veis_0353 or paw:PAZ_c21420 or pac:PPA2054 or lagg:B0E33_10030.

Carotenoid biosynthesis
- FADH2 + (4E,6E,8E,10E,12E,14E,16E,18E,20E)-2,6,10,15,19,23-hexamethyltetracosa-2,4,6,8,10,12,14,16,18,20,22-undecaene -> 4,4'-Diaponeurosporene + FAD in the cytosol. 4,4'-Diapophytoene:Fad Oxidoreductase (EC 1.3.8.2), encoded by mgg:MPLG2_2121.
- Dehydrosqualene -> 4,4'-Diaponeurosporene + 6 H+ in the cytosol. 4,4'-Diapophytoene:Fad Oxidoreductase (EC 1.3.8.2), encoded by mgg:MPLG2_2121.

Benzoate degradation
- 3-oxoadipate-enol-lactone + H2O <-> 3-Oxoadipate + H+ in the cytosol. 4-Carboxymethylbut-3-en-4-olide enol-lactonohydrolase (EC 3.1.1.24), encoded by palk:PSAKL28_38830 or strt:A8713_02735.
- 4-Carboxymuconolactone -> 3-Carboxy-cis,cis-muconate + H+ in the cytosol. 2-Carboxy-2,5-dihydro-5-oxofuran-2-acetate lyase (decyclizing) (EC 5.5.1.2), encoded by pra:PALO_02685.

N-Glycan biosynthesis
- GDP-mannose + Dolichyl phosphate + H+ <-> Dolichyl phosphate D-mannose + GDP in the cytosol. GDPmannose:dolichyl-phosphate O-beta-D-mannosyltransferase (EC 2.4.1.83), encoded by pac:PPA1222 or sat:SYN_02391 or dew:DGWBC_0974.

Carbon fixation pathways in prokaryotes
- (E)-3-carboxybut-2-enoyl-CoA + H2O <-> L-Citramalyl-CoA in the cytosol. (3S)-citramalyl-CoA hydro-lyase (mesaconyl-C4-CoA-forming) (EC 4.2.1.153), encoded by pak:HMPREF0675_5250.

Butanoate metabolism
- NADPH + H+ + 4-Oxobutanoate <-> NADP + 4-Hydroxybutanoate in the cytosol. 4-hydroxybutanoate:NADP+ oxidoreductase (EC 1.1.1.-, 1.1.1.co, 1.2.1.16), encoded by pacd:EGX94_12460 or arca:HC352_00210.
- 4-Hydroxybutanoate + Acetyl-CoA <-> 4-Hydroxybutyryl-CoA + Acetate in the cytosol. RXN-8889 (EC 2.8.3.-), encoded by mtp:Mthe_0086.

lactose degradation II
- 3-Ketolactose + H2O <-> beta-D-Glucose + 3-Keto-beta-D-galactose in the cytosol. 3-Ketolactose Hydrolase (EC 3.2.1.23), encoded by pak:HMPREF0675_4752 or ttm:Tthe_1930 or alus:STSP2_02529.

molybdenum cofactor biosynthesis
- Molybdopterin + ATP <-> 5'-O-{[({[(5aR,8R,9aR)-2-amino-4-oxo-6-sulfanyl-7-sulfido-3,5,5a,8,9a,10-hexahydro-4H-pyrano[3,2-g]pteridin-8-yl]methoxy}phosphinato)oxy]phosphinato}adenosine + PPi in the cytosol. ATP:molybdopterin adenylyltransferase (EC 2.7.7.75), encoded by acm:AciX9_3605.
- Molybdate + 5'-O-{[({[(5aR,8R,9aR)-2-amino-4-oxo-6-sulfanyl-7-sulfido-3,5,5a,8,9a,10-hexahydro-4H-pyrano[3,2-g]pteridin-8-yl]methoxy}phosphinato)oxy]phosphinato}adenosine + H+ <-> Mo-molybdopterin + H2O + AMP in the cytosol. Adenylyl-Molybdopterin:Molybdate Molybdate Transferase (Amp-Forming) (EC 2.10.1.1), encoded by tes:BW730_11485 or aai:AARI_04680 or iva:Isova_2221 or pak:HMPREF0675_3546 or lxl:KDY119_02433 or pak:HMPREF0675_3540 or git:C6V83_08510.

Taurine and hypotaurine metabolism
- Phosphate + Acetyl-CoA <-> Acetylphosphate + CoA in the cytosol. Acetyl-Coa:Phosphate Acetyltransferase (EC 2.3.1.8), encoded by alb:AEB_P3089.
- Taurine + (5-L-Glutamyl)-peptide <-> 5-Glutamyl-taurine + Peptide in the cytosol. (5-L-Glutamyl)-Peptide:Taurine 5-Glutamyltransferase (EC 2.3.2.2), encoded by hpaz:K756_11830.

Penicillin and cephalosporin biosynthesis
- Penam + H2O <-> 6-Aminopenicillanate + Carboxylic acid in the cytosol. Penicillin amidohydrolase (EC 3.5.1.11), encoded by psuu:Psuf_084930.
- Cephalosporin C + H2O <-> Deacetylcephalosporin C + Acetate + H+ in the cytosol. Cephalosporin-C acetylhdrolase (EC 3.1.1.41), encoded by pak:HMPREF0675_3301.

D-Alanine metabolism
- L-Alanine <-> D-Alanine in the cytosol. ALAR (EC 5.1.1.1), encoded by pac:PPA2285 or rrs:RoseRS_2559 or thp:BG95_05855.
- ATP + 2 D-Alanine -> ADP + Phosphate + H+ + Ala-Ala in the cytosol. ALAALAr (EC 6.3.2.4), encoded by pak:HMPREF0675_5417 or pak:HMPREF0675_4405.

Geraniol degradation
- (2E)-5-Methylhexa-2,4-dienoyl-CoA + H2O <-> 3-Hydroxy-5-methylhex-4-enoyl-CoA in the cytosol. 3-hydroxy-5-methylhex-4-enoyl-CoA hydro-lyase (EC 4.2.1.-, 4.2.1.17), encoded by pak:HMPREF0675_4955.

unsaturated, even numbered fatty acid beta-oxidation
- 3-Hydroxybutanoyl-CoA <-> H2O + Crotonyl-CoA in the cytosol. Atech2 (EC 4.2.1.119, 4.2.1.17, 4.2.1.55), encoded by pak:HMPREF0675_4955 or dex:HWD60_13890.

Chlorocyclohexane and chlorobenzene degradation
- Chloroacetic acid + H2O <-> Cl- + H+ + Glycolate in the cytosol. Chloroacetic acid halidohydrolase (EC 3.8.1.2, 3.8.1.3), encoded by ari:UM93_11285.

Synthesis and degradation of ketone bodies
- (R)-3-Hydroxybutanoate + NAD <-> Acetoacetate + NADH + H+ in the cytosol. 3-Hydroxybutanoate:Nad+ Oxidoreductase, Glyoxysome (EC 1.1.1.30), encoded by smt:Smal_1682.

Naphthalene degradation
- (2-Naphthyl)methanol + NAD <-> 2-Naphthaldehyde + NADH + H+ in the cytosol. Alcohol:Nad+ Oxidoreductase (EC 1.1.1.1), encoded by bul:BW21_1944 or msg:MSMEI_6651 or wei:EQG49_11970 or lbi:LEPBI_I3293 or reh:H16_B1699 or pac:PPA0539.
- 1-Naphthalenemethanol + NAD <-> 1-Naphthaldehyde + NADH + H+ in the cytosol. 1-Hydroxymethylnaphthalene:Nad+ Oxidoreductase (EC 1.1.1.1), encoded by bul:BW21_1944 or msg:MSMEI_6651 or wei:EQG49_11970 or lbi:LEPBI_I3293 or reh:H16_B1699 or pac:PPA0539.

superpathway of seleno-compound metabolism
- Selenide + O-Acetyl-L-serine <-> Selenocysteine + Acetate in the cytosol. O3-Acetyl-L-serine acetate-lyase (adding hydrogen sulfide) (EC 2.5.1.47), encoded by pac:PPA0963 or pfla:Pflav_073950.

beta-alanine biosynthesis II
- ATP + CoA + Propionate -> PPi + AMP + H+ + Propionyl-CoA in the cytosol. Propionate--Coa Ligase (EC 6.2.1.1, 6.2.1.17), encoded by paw:PAZ_c09470 or pra:PALO_06515 or acij:JS278_01937.

Retinol metabolism
- Retinol + NAD <-> Retinal + NADH + H+ in the cytosol. Retinol Dehydrogenase (EC 1.1.1.1, 1.1.1.105), encoded by msg:MSMEI_6651 or wei:EQG49_11970 or lbi:LEPBI_I3293 or reh:H16_B1699 or pac:PPA0539.

Biosynthesis of ansamycins
- Aminofructose 6-phosphate + ribose-5-phosphate <-> Iminoerythrose 4-phosphate + Sedoheptulose7-phosphate in the cytosol. 1-deoxy-1-imino-D-erythrose 4-phosphate synthase (EC 2.2.1.1), encoded by apv:Apar_0129 or pac:PPA2318.

Carbon fixation in photosynthetic organisms
- D-fructose-6-phosphate + Glyceraldehyde3-phosphate <-> D-Erythrose4-phosphate + D-Xylulose5-phosphate in the cytosol. Transketolase, Putative (EC 2.2.1.1), encoded by apv:Apar_0129 or pac:PPA2318.
- Glycerone-phosphate + D-Erythrose4-phosphate <-> Sedoheptulose 1,7-bisphosphate in the cytosol. Sedoheptulose 1,7-Bisphosphate D-Glyceraldehyde-3-Phosphate-Lyase (EC 4.1.2.-, 4.1.2.13), encoded by pac:PPA2011 or pach:PAGK_1936.

superpathway of cytosolic glycolysis (plants), pyruvate dehydrogenase and TCA cycle
- NAD + CoA + 2-Oxoglutarate <-> NADH + CO2 + Succinyl-CoA in the cytosol. 2-Oxoglutarate dehydrogenase complex (EC 1.2.1.M9, 1.2.4.2, 1.8.1.4), encoded by mac:MA_1652 or pac:PPA1261 or dru:Desru_3401 or pak:HMPREF0675_3762 or pak:HMPREF0675_4290.

Glycosphingolipid biosynthesis - ganglio series
- GM2 + H2O <-> N-Acetyl-beta-D-galactosamine + GM3 in the cytosol. N-Acetyl-D-galactosaminyl-(N-acetylneuraminyl)-D-galactosyl-D- glucosylceramide N-acetylhexosaminohydrolase (EC 3.2.1.52), encoded by kra:Krad_3733 or gdj:Gdia_1396 or psei:GCE65_03260 or pac:PPA0066.

base-degraded thiamine salvage
- NH3 + Toxopyrimidine -> (4-amino-2-methylpyrimidin-5-yl)methanaminium + H2O + H+ in the cytosol. 4-amino-5-aminomethyl-2-methylpyrimidine aminohydrolase (EC 3.5.99.2), encoded by pac:PPA1507.

Phenylpropanoid biosynthesis
- 5-Hydroxyferuloyl-CoA + S-Adenosyl-L-methionine <-> Sinapoyl-CoA + S-Adenosyl-homocysteine + H+ in the cytosol. S-Adenosyl-L-Methionine:Caffeoyl-Coa 3-O-Methyltransferase (EC 2.1.1.104), encoded by hyg:AUC43_09705.
- beta-D-Glucosyl-2-coumarinate + H2O <-> 2-Coumarinate + beta-D-Glucose in the cytosol. Beta-D-Glucosyl-2-Coumarinate Glucohydrolase (EC 3.2.1.21), encoded by now:GBF35_11770 or noa:BKM31_32915 or lxy:O159_27230.

Flavone and flavonol biosynthesis
- Luteolin 7-O-[beta-D-glucuronosyl-(1->2)-beta-D-glucuronide]-4'-O-beta-D- glucuronide + H2O <-> Luteolin 7-O-beta-D-diglucuronide + beta-D-Glucuronic acid in the cytosol. beta-D-glucuronoside glucuronosohydrolase (EC 3.2.1.31), encoded by pac:PPA2333.

enterobacterial common antigen biosynthesis
- UDP-N-acetylglucosamine + Undecaprenylphosphate <-> Undecaprenyl diphospho N-acetyl-glucosamine + UMP in the cytosol. Udp-N-Acetyl-D-Glucosamine:Undecaprenyl-Phosphate N-Acetyl-D-Glucosamine Phosphotransferase (EC 2.7.8.33), encoded by pac:PPA1248.

Aminoacyl-tRNA biosynthesis
- Glu-tRNA(Gln) + H2O + ATP + L-Glutamine <-> Gln-tRNA(Gln) + ADP + Phosphate + L-Glutamate + H+ in the cytosol. Glu-Trna(Gln):L-Glutamine Amido-Ligase(Adp-Forming) (EC 6.3.5.7), encoded by pak:HMPREF0675_4184 or pac:PPA1124 or era:ERE_19120 or pak:HMPREF0675_4185.
- Asn-tRNA(Asn) + ADP + Phosphate + L-Glutamate + 2 H+ <-> Asp-tRNA(Asn) + H2O + ATP + L-Glutamine in the cytosol. Asp-tRNA(Asn):L-glutamine amido-ligase (ADP-forming) (EC 6.3.5.6), encoded by pak:HMPREF0675_4184 or pac:PPA1124 or era:ERE_19120 or pak:HMPREF0675_4185.

Lipopolysaccharide biosynthesis
- UDP-2,3-bis(3-hydroxytetradecanoyl)glucosamine + Lipid X <-> Lipid A disaccharide + UDP in the cytosol. Udp-2,3-Bis(3-Hydroxytetradecanoyl)Glucosamine:2,3-Bis-(3-Hydroxytetradecanoyl)-Alpha-D-Glucosaminyl-1-Phosphate 2,3-Bis(3-Hydroxytetradecanoyl)-Glucosaminyltransferase (EC 2.4.1.182), encoded by bacc:BRDCF_p905.

Xylene degradation
- Propanal + NAD + CoA <-> NADH + H+ + Propionyl-CoA in the cytosol. Propanal:Nad+ Oxidoreductase (Coa-Acylating) (EC 1.2.1.-, 1.2.1.87), encoded by pak:HMPREF0675_4795.

Phosphonate and phosphinate metabolism
- Demethylphosphinothricin + Acetyl-CoA <-> N-Adpt + CoA + H+ in the cytosol. acetyl-CoA:demethylphosphinothricin N-acetyltransferase (EC 2.3.1.-, 2.3.1.183), encoded by svc:STVA_27230.

Steroid degradation
- 3-HSA + FMNH2 + O2 -> 3,4-Dihydroxy-9,10-secoandrosta-1,3,5(10)-triene-9,17-dione + H2O + FMN in the cytosol. 3-Hydroxy-9,10-Secoandrosta-1,3,5(10)-Triene-9,17-Dione,Fmnh2:Oxygen Oxidoreductase (EC 1.14.14.12), encoded by gpo:GPOL_c08980.

Caprolactam degradation
- 2-Oxepanone + H2O -> 6-Hydroxyhexanoate + H+ in the cytosol. epsilon-Caprolactone lactonohydrolase (EC 3.1.1.-, 3.1.1.17), encoded by bam:Bamb_2797.

Biosynthesis of type II polyketide products
- Plicamycin -> 4'-keto-mithramycin + 2 H+ in the cytosol. R09354, encoded by ag:CAK50787.

Lipoic acid metabolism
- Apoprotein + Octanoyl-ACP <-> Protein N6-(octanoyl)lysine + H+ + ACP in the cytosol. octanoyl-[acp]:protein N6-octanoyltransferase (EC 2.3.1.181), encoded by pak:HMPREF0675_3761.

ribose phosphorylation
- Ribose <-> beta-D-Ribofuranose in the cytosol. D-Ribose Pyranase (EC 5.-.-.-, 5.4.99.-, 5.4.99.62), encoded by pak:HMPREF0675_3017.

nitrate reduction I (denitrification)
- Nitrate [extracellular] + Nitrite [extracellular] <-> Nitrite [cytosol] + Nitrate [cytosol]. Trans-Rxn0-239.Cp, no gene assigned.

Monoterpenoid biosynthesis
- H2O + Geranyldiphosphate <-> Fenchyl alcohol + PPi + H+ in the cytosol. Geranyl-Diphosphate Diphosphate-Lyase [Cyclizing, (-)-Endo-Fenchol-Forming] (EC 4.2.3.10), no gene assigned.

iron reduction and absorption
- 2 Fe2+ [extracellular] <-> 2 Fe2+ [cytosol]. RXN-9458.ce, no gene assigned.

L-methionine biosynthesis IV (archaea)
- 2 Reduced-ferredoxins + 3 H+ + H2S + L-Aspartate4-semialdehyde <-> 2 Oxidized-ferredoxins + H2O + Homocysteine in the cytosol. rxn41427_c (EC 2.8.1.m), no gene assigned.

L-lysine biosynthesis I
- Pyruvate + L-Aspartate4-semialdehyde -> Dihydrodipicolinate + 2 H2O + H+ in the cytosol. L-Aspartate-4-Semialdehyde Hydro-Lyase (Adding Pyruvate And Cyclizing) (EC 4.2.1.52), no gene assigned.

oleoresin monoterpene volatiles biosynthesis
- Geranyldiphosphate -> (-)-beta-Phellandrene + PPi + H+ in the cytosol. (-)-Beta-Phellandrene Synthase (EC 4.2.3.52), no gene assigned.

poly(ribitol phosphate) wall teichoic acid biosynthesis I (B. subtilis)
- Undecaprenyl diphospho N-acetyl-glucosamine + UDP-N-acetyl-D-mannosamine <-> N-Acetyl-beta-D-mannosaminyl-1,4-N-acetyl-D- glucosaminyldiphosphoundecaprenol + UDP in the cytosol. Udp-N-Acetyl-D-Mannosamine:N-Acetyl-Beta-D-Glucosaminyldiphosphoundecaprenol Beta-1,4-N-Acetylmannosaminyltransferase (EC 2.4.1.187), no gene assigned.

capsaicin biosynthesis
- Isobutyryl-CoA + 9 NADPH + 8 H+ + 2 Malonyl-acyl-carrierprotein- <-> (E)-8-methyl-6-nonenoate + 5 H2O + 9 NADP + CoA + 2 ACP in the cytosol. rxn41088_c, no gene assigned.
- 3 H2O + H+ + Isobutyryl-CoA + 2 Malonyl-acyl-carrierprotein- <-> 4 O2 + CoA + 2 ACP + (E)-8-methyl-6-nonenoate in the cytosol. RXN-8926, no gene assigned.

nitrite-dependent anaerobic methane oxidation
- 2 NO <-> O2 + N2 in the cytosol. R09996, no gene assigned.

nitrogen fixation I (ferredoxin)
- 16 H2O + 16 ATP + N2 + 8 Reduced-ferredoxins <-> 16 ADP + 16 Phosphate + 2 NH3 + 6 H+ + H2 + 8 Oxidized-ferredoxins in the cytosol. NITROGENASE-RXN (EC 1.18.6.1), no gene assigned.

1,3-propanediol biosynthesis (engineered)
- D-Glucose [extracellular] + H+ [extracellular] <-> D-Glucose [cytosol] + H+ [cytosol]. D-glucose transport in via proton symport, no gene assigned.